ModelinRefCondition_q8h2 (SystemsBioinformatics/cbmpy): Reactions with no subsystem
Organism: an organism or community that the file does not name
47 reactions.

1. BiomassLipid
   0.13211 Digalactosyl-diacylglycerol(n-C16) + 0.009757 Digalactosyl-diacylglycerol(n-C16_1) + 0.00226 Digalactosyl-diacylglycerol(n-C18_0) + 0.002953 Digalactosyl-diacylglycerol(n-C18_1) + 0.002953 Digalactosyl-diacylglycerol(n-C18_1) + 0.033727 Digalactosyl-diacylglycerol(n-C18_2) + 0.073361 Digalactosyl-diacylglycerol(n-C18_3) + 0.000963 Digalactosyl-diacylglycerol(n-C18_3) + 0.00398 Digalactosyl-diacylglycerol(n-C18_4) + 0.192938 1,2-Diacyl-3-beta-D-galactosyl-sn-glycerol (n-C16) + 0.01123 1,2-Diacyl-3-beta-D-galactosyl-sn-glycerol (n-C16_1) + 0.000497 1,2-Diacyl-3-beta-D-galactosyl-sn-glycerol (n-C18_0) + 0.004602 1,2-Diacyl-3-beta-D-galactosyl-sn-glycerol (n-C18_1) + 0.004602 1,2-Diacyl-3-beta-D-galactosyl-sn-glycerol (n-C18_1) + 0.061434 1,2-Diacyl-3-beta-D-galactosyl-sn-glycerol (n-C18_2) + 0.091587 1,2-Diacyl-3-beta-D-galactosyl-sn-glycerol (n-C18_3) + 0.00046 1,2-Diacyl-3-beta-D-galactosyl-sn-glycerol (n-C18_3) + 0.002761 1,2-Diacyl-3-beta-D-galactosyl-sn-glycerol (n-C18_4) + 0.05087 Phosphatidylglycerol (dihexadecanoyl, n-C16_0) + 0.000867 Phosphatidylglycerol (dihexadec-9-enoyl, n-C16_1) + 0.001744 Phosphatidylglycerol (dioctadecanoyl, n-C18_0) + 0.003246 Phosphatidylglycerol (dioctadec-9-enoyl, n-C18_1) + 0.003246 Phosphatidylglycerol (dioctadec-enoyl, n-C18_1) + 0.032967 Phosphatidylglycerol (dioctadec-9-12-dienoyl, n-C18_2) + 6e-06 Phosphatidylglycerol (dioctadec-6-9-12-trienoyl, n-C18_3) + 0.008236 Phosphatidylglycerol (dioctadec-9-12-15-trienoyl, n-C18_3) + 6e-06 Phosphatidylglycerol (dioctadec-6-9-12-15-tetraenoyl, n-C18_4) + 0.151958 Sulfoquinovosyldiacylglycerol (n-C16_0) + 0.017555 Sulfoquinovosyldiacylglycerol (n-C16_1) + 0.003336 Sulfoquinovosyldiacylglycerol (n-C18_0) + 0.01952 Sulfoquinovosyldiacylglycerol (n-C18_1) + 0.01952 Sulfoquinovosyldiacylglycerol (n-C18_1) + 0.051887 Sulfoquinovosyldiacylglycerol (n-C18_2) + 0.001606 Sulfoquinovosyldiacylglycerol (n-C18_3) + 0.002224 Sulfoquinovosyldiacylglycerol (n-C18_3) + 6e-06 Sulfoquinovosyldiacylglycerol (n-C18_4) => Biomass Lipid  (cytosol)

2. BiomassMixo
   4.60008 Biomass Protein [cytosol] + 0.100827 Biomass DNA [cytosol] + 0.530238 Biomass RNA [cytosol] + 0.025228 Biomass Peptidoglycan [periplasm] + 0.025228 Biomass LPS [cytosol] + 0.157195 Biomass Lipid [cytosol] + 0.0684302 Biomass Soluble Pool [cytosol] + 0.232742 Biomass Ion [cytosol] + 0.0109472 Biomass Pigment [cytosol] + 16.8801 ATP [cytosol] + 12.28 H2O [cytosol] => 16.8801 ADP [cytosol] + 16.8801 H+ [cytosol] + 16.8725 Phosphate [cytosol]

3. BiomassHetero
   4.60008 Biomass Protein [cytosol] + 0.100827 Biomass DNA [cytosol] + 0.530238 Biomass RNA [cytosol] + 0.025228 Biomass Peptidoglycan [periplasm] + 0.025228 Biomass LPS [cytosol] + 0.157195 Biomass Lipid [cytosol] + 0.0684302 Biomass Soluble Pool [cytosol] + 0.232742 Biomass Ion [cytosol] + 0.0109472 Biomass Pigment [cytosol] + 17.7001 ATP [cytosol] + 13.1 H2O [cytosol] => 17.7001 ADP [cytosol] + 17.7001 H+ [cytosol] + 17.6925 Phosphate [cytosol]

4. BiomassAuto
   4.60008 Biomass Protein [cytosol] + 0.100827 Biomass DNA [cytosol] + 0.530238 Biomass RNA [cytosol] + 0.025228 Biomass Peptidoglycan [periplasm] + 0.025228 Biomass LPS [cytosol] + 0.157195 Biomass Lipid [cytosol] + 0.0684302 Biomass Soluble Pool [cytosol] + 0.232742 Biomass Ion [cytosol] + 0.0109472 Biomass Pigment [cytosol] + 0.21031 Biomass Glycogen [cytosol] + 31.8401 ATP [cytosol] + 27.24 H2O [cytosol] => 31.8401 ADP [cytosol] + 31.8401 H+ [cytosol] + 31.8325 Phosphate [cytosol]

5. BiomassGlycogen
   Glycogen => Biomass Glycogen  (cytosol)

6. DNA (cytosine-5-)-methyltransferase
   S-Adenosyl-L-methionine + DNA => H+ + S-Adenosyl-L-homocysteine + DNA 5-methylcytosine  (cytosol)

7. hydroxypyruvate reductase (NADH)
   H+ + NADH + Hydroxypyruvate => NAD+ + (R)-Glycerate  (cytosol)

8. aldehyde dehydrogenase (acetaldehyde, NAD)
   NAD+ + H2O + Acetaldehyde <=> 2 H+ + NADH + Acetate  (cytosol)

9. ornithine transacetylase reversible
   L-Glutamate + N2-Acetyl-L-ornithine <=> N-Acetyl-L-glutamate + Ornithine  (cytosol)

10. MNXR6118
   dTDPglucose <=> dTDPgalactose  (cytosol)

11. MNXR33817
   CTP + D-Glucose 1-phosphate + H+ => CDPglucose + Diphosphate  (cytosol)

12. acetohydroxy acid isomeroreductase
   H+ + NADPH + (S)-2-Acetolactate => NADP+ + (R)-2,3-Dihydroxy-3-methylbutanoate  (cytosol)

13. acetyl-CoA carboxylase, reversible reaction
   ATP + Acetyl-CoA + Bicarbonate <=> ADP + H+ + Malonyl-CoA + Phosphate  (cytosol)

14. BiomassSolubleP
   0.309673 Chlorophyll a + 0.0032588 5-Methyltetrahydrofolate + 0.000782257 Undecaprenyl diphosphate + 0.0985574 Spermidine + 0.0240303 Phylloquinone + 0.00143602 Succinyl-CoA + 0.00326318 5,10-Methylenetetrahydrofolate + 0.0032588 Reduced glutathione + 0.0032588 Heme O + 0.0032588 Heme A + 0.00326362 Protoheme + 0.00326318 FAD + 0.0032588 S-Adenosyl-L-methionine + 0.000652738 NADH + 0.0261098 NAD+ + 0.0048955 NADPH + 0.00163188 NADP+ + 0.00407715 Acetyl-CoA + 0.000456918 Malonyl-CoA + 0.00244775 CoA + 0.00326362 Riboflavin + 0.0032588 Adenosylcobalamin + 0.486189 Putrescine + 0.0032588 10-Formyltetrahydrofolate + 0.00326362 5,6,7,8-Tetrahydrofolate + 0.0032588 chorismate => Biomass Soluble Pool  (cytosol)

15. B-ketotiolase
   2 Acetyl-CoA => Acetoacetyl-CoA + CoA  (cytosol)

16. thiamine-phosphate kinase
   ATP + Thiamin monophosphate <=> ADP + Thiamine diphosphate  (cytosol)

17. MNXR7081
   5-Guanidino-2-oxopentanoate => 4-Guanidinobutanal + CO2  (cytosol)

18. 1-(5-phosphoribosyl)-5-[(5-phosphoribosylamino)methylideneamino)imidazole-4-carboxamide isomerase (irreversible)
   1-(5-Phosphoribosyl)-5-[(5-phosphoribosylamino)methylideneamino]imidazole-4-carboxamide => 5-[(5-phospho-1-deoxyribulos-1-ylamino)methylideneamino]-1-(5-phosphoribosyl)imidazole-4-carboxamide  (cytosol)

19. ferredoxin_thioredoxin reductase, EC 1.8.7.2
   2 H+ + 2 Reduced ferredoxin + Oxidized thioredoxin => 2 Oxidized ferredoxin + Reduced thioredoxin  (cytosol)

20. 23BDD
   R-Acetoin + NADPH + H+ <=> NADP+ + butane-2,3-diol  (cytosol)

21. ketol-acid reductoisomerase (2-Aceto-2-hydroxybutanoate)
   H+ + NADPH + (S)-2-Aceto-2-hydroxybutanoate => NADP+ + (R)-2,3-Dihydroxy-3-methylpentanoate  (cytosol)

22. MNXR15637
   5,10-Methenyltetrahydrofolate + N1-(5-Phospho-D-ribosyl)glycinamide + H2O => 2 H+ + 5,6,7,8-Tetrahydrofolate + N2-Formyl-N1-(5-phospho-D-ribosyl)glycinamide  (cytosol)

23. MNXR33992
   H2O + L-Glutamate + H+ + 2,3,4,5-Tetrahydrodipicolinate => LL-2,6-Diaminoheptanedioate + 2-Oxoglutarate  (cytosol)

24. ACONT1
   Citrate <=> H2O + cis-Aconitate  (cytosol)

25. ACONT2
   cis-Aconitate + H2O <=> Isocitrate  (cytosol)

26. shikimate dehydrogenase
   H+ + NADPH + 3-Dehydroshikimate => NADP+ + Shikimate  (cytosol)

27. Glycolate oxidase (nadh)
   NAD+ + Glycolate => H+ + NADH + Glyoxylate  (cytosol)

28. serine-glyoxilate aminotransferase(2)
   L-Alanine + Glyoxylate <=> Pyruvate + Glycine  (cytosol)

29. BiomassProtein
   0.0849442 L-Alanine + 0.050423 L-Arginine + 0.0405602 L-Asparagine + 0.050323 L-Aspartate + 0.00996374 L-Cysteine + 0.0556556 L-Glutamine + 0.0605881 L-Glutamate + 0.0738726 Glycine + 0.018619 L-Histidine + 0.0628011 L-Isoleucine + 0.114131 L-Leucine + 0.0418688 L-Lysine + 0.0196255 L-Methionine + 0.040158 L-Phenylalanine + 0.0513274 L-Proline + 0.0580707 L-Serine + 0.0549512 L-Threonine + 0.0154991 L-Tryptophan + 0.0291865 L-Tyrosine + 0.0674315 L-Valine + 4.32 ATP + 4.32 H2O => 4.32 ADP + 4.32 Phosphate + 4.32 H+ + Biomass Protein  (cytosol)

30. L-alanine dehydrogenase
   H+ + NADH + Pyruvate + Ammonium => NAD+ + H2O + L-Alanine  (cytosol)

31. Acetyl-CoA ACP transacylase
   acyl carrier protein + Acetyl-CoA <=> CoA + Acetyl-ACP  (cytosol)

32. Glucose-6-phosphate isomerase (2)
   D-Glucose 6-phosphate <=> D-Fructose 6-phosphate  (cytosol)

33. protochlorophyllide oxidoreductase
   H+ + NADPH + Protochlorophyllide => NADP+ + Chlorophyllide a  (cytosol)

34. BiomassIon
   0.726986 potassium + 0.0488094 Ammonium + 0.0325395 magnesium + 0.0193863 Calcium + 0.0292857 Fe2+ + 0.0292857 Fe3+ + 0.0129242 Cu2+ + 0.0130144 Mn2+ + 0.0130157 Molybdate + 0.0130157 Co2+ + 0.0129242 Zinc + 0.0162712 Sulfate + 0.0162712 Phosphate + 0.0162712 Sodium => Biomass Ion  (cytosol)

35. dihydoorotic acid dehydrogenase
   O2 + (S)-Dihydroorotate <=> Hydrogen peroxide + Orotate  (cytosol)

36. threonine-phosphate synthase
   ATP + L-Threonine => ADP + H+ + L-Threonine O-3-phosphate  (cytosol)

37. 3-phosphoshikimate 1-carboxyvinyltransferase, irreversible
   Phosphoenolpyruvate + Shikimate 5-phosphate => Phosphate + 5-O-(1-Carboxyvinyl)-3-phosphoshikimate  (cytosol)

38. BiomassDNA
   0.260952 dATP + 0.23825 dCTP + 0.238944 dGTP + 0.261854 dTTP + 3.36 ATP + 3.36 H2O => 3.36 ADP + 3.36 Phosphate + 3.36 H+ + Diphosphate + Biomass DNA  (cytosol)

39. L-Arginine deiminase
   H2O + L-Arginine => Ammonium + L-Citrulline  (cytosol)

40. BiomassRNA
   2.66686 ATP + 0.259035 UTP + 0.234046 CTP + 0.250058 GTP + 2.41 H2O => 2.41 ADP + 2.41 Phosphate + 2.41 H+ + Diphosphate + Biomass RNA  (cytosol)

41. O-Acetyl-L-homoserine acetate-lyase (adding methanethiol)
   Hydrogen sulfide + O Acetyl L homoserine => H+ + Acetate + L-Homocysteine  (cytosol)

42. BiomassLPS
   Lipid A Disaccharide => Biomass LPS  (cytosol)

43. 3-hydroxyisobutyrate dehydrogenase
   NAD+ + 3-Hydroxy-2-methylpropanoate => H+ + NADH + (S)-Methylmalonate semialdehyde  (cytosol)

44. BiomassPigment
   0.147453 gamma-Carotene + 0.31261 beta-Carotene + 0.265419 Zeaxanthin + 0.230031 Echinenone + 0.00132253 gamma-Tocopherol + 0.0240463 alpha-Tocopherol + 0.0204399 delta-Tocopherol + 0.00132253 beta-Tocopherol => Biomass Pigment  (cytosol)

45. deoxyadenylate kinase
   ATP + dAMP <=> ADP + dADP  (cytosol)

46. glyceraldehyde-3-phosphate dehydrogenase
   NAD+ + Phosphate + Glyceraldehyde 3-phosphate => H+ + NADH + 3-Phospho-D-glyceroyl phosphate  (cytosol)

47. dethiobiotin synthase
   ATP + CO2 + 7,8-Diaminononanoate <=> ADP + 3 H+ + Phosphate + Dethiobiotin  (cytosol)